Carbon fixation in photosynthetic organisms in Bacillus clausii (strain KSM-K16)
Subsystem of Path2Models BMID000000140784, a genome-scale metabolic model of Bacillus clausii (strain KSM-K16). It holds 23 reactions and 49 genes.
The model assigns no subsystems; reactions are grouped by the KEGG pathway of their KEGG reaction, so a group may be only a fragment of its pathway. Arrows are two-way because the pipeline did not curate directions.

reaction | equation | compartment | EC | gene rule | PMID
MNXR2184_i: D-fructose-1,6-bisphosphate D-glyceraldehyde-3-phosphate-lyase (glycerone-phosphate-forming) | D-fructofuranose 1,6-bisphosphate(4-) ⇌ D-glyceraldehyde 3-phosphate + glycerone phosphate | intracellular | 4.1.2.13 | ABC0445 or ABC0858 or ABC3195 or ABC3505 or ABC3883 or MetaCyc_GHMP_461_MONOMER or MetaCyc_GHMP_3277_MONOMER or MetaCyc_GHMP_3587_MONOMER or MetaCyc_GHMP_3650_MONOMER or MetaCyc_GHMP_3963_MONOMER | -
MNXR2549_i: D-glyceraldehyde-3-phosphate:NAD+ oxidoreductase (phosphorylating) | H(+) + NADH(2-) + 3-phosphonato-D-glyceroyl phosphate(4-) ⇌ D-glyceraldehyde 3-phosphate + NAD(+) + phosphate | intracellular | 1.2.1.12, 1.2.1.13, 1.2.1.59 | ABC2705 or ABC3021 or MetaCyc_GHMP_2786_MONOMER or MetaCyc_GHMP_3103_MONOMER | -
MNXR5115_i: D-glyceraldehyde-3-phosphate aldose-ketose-isomerase | glycerone phosphate ⇌ D-glyceraldehyde 3-phosphate | intracellular | 5.3.1.1 | ABC3019 or MetaCyc_GHMP_3101_MONOMER | -
MNXR56324_i: Sedoheptulose-7-phosphate:D-glyceraldehyde-3-phosphate glycolaldehyde transferase | sedoheptulose 7-phosphate(2-) + D-glyceraldehyde 3-phosphate ⇌ D-xylulose 5-phosphate(2-) + D-ribose 5-phosphate | intracellular | 2.2.1.1 | ABC0948 or ABC1106 or ABC2164 or MetaCyc_GHMP_995_MONOMER or MetaCyc_GHMP_1152_MONOMER or MetaCyc_GHMP_2232_MONOMER | -
MNXR55894_i: D-ribose-5-phosphate aldose-ketose-isomerase | D-ribulose 5-phosphate(2-) ⇌ D-ribose 5-phosphate | intracellular | 5.3.1.20, 5.3.1.6 | ABC3353 or ABC3611 or ABC3865 or MetaCyc_GHMP_3435_MONOMER or MetaCyc_GHMP_3693_MONOMER or MetaCyc_GHMP_3945_MONOMER | -
MNXR4653_i: D-Ribulose-5-phosphate 3-epimerase | D-xylulose 5-phosphate(2-) ⇌ D-ribulose 5-phosphate(2-) | intracellular | 5.1.3.1 | ABC2313 or MetaCyc_GHMP_2381_MONOMER | -
MNXR8268_i: ATP:D-ribulose-5-phosphate 1-phosphotransferase | H(+) + D-ribulose 1,5-bisphosphate(4-) + ADP ⇌ D-ribulose 5-phosphate(2-) + ATP | intracellular | 2.7.1.19 | - | -
MNXR35646_i: D-Fructose 6-phosphate:D-glyceraldehyde-3-phosphate glycolaldehyde transferase | D-xylulose 5-phosphate(2-) + D-erythrose 4-phosphate(2-) ⇌ D-glyceraldehyde 3-phosphate + beta-D-fructofuranose 6-phosphate(2-) | intracellular | 2.2.1.1 | ABC0948 or ABC1106 or ABC2164 or MetaCyc_GHMP_995_MONOMER or MetaCyc_GHMP_1152_MONOMER or MetaCyc_GHMP_2232_MONOMER | -
MNXR2550_i: D-glyceraldehyde-3-phosphate:NADP+ oxidoreductase (phosphorylating) | H(+) + 3-phosphonato-D-glyceroyl phosphate(4-) + NADPH ⇌ NADP(+) + D-glyceraldehyde 3-phosphate + phosphate | intracellular | 1.2.1.13, 1.2.1.59 | ABC2705 or ABC3021 or MetaCyc_GHMP_3103_MONOMER | -
MNXR5894_i: D-Xylulose 5-phosphate D-glyceraldehyde-3-phosphate-lyase (adding phosphate; acetyl-phosphate-forming) | H2O + acetyl phosphate(2-) + D-glyceraldehyde 3-phosphate ⇌ D-xylulose 5-phosphate(2-) + phosphate | intracellular | 4.1.2.22, 4.1.2.9 | - | -
MNXR3468_i: (S)-malate:NADP+ oxidoreductase | H(+) + oxaloacetate + NADPH ⇌ NADP(+) + (S)-malate | intracellular | 1.1.1.299, 1.1.1.82 | ABC2713 | -
MNXR3464_i: (S)-malate:NAD+ oxidoreductase | H(+) + NADH(2-) + oxaloacetate ⇌ NAD(+) + (S)-malate | intracellular | 1.1.1.299, 1.1.1.37, 1.1.1.38 | ABC2713 or MetaCyc_GHMP_2794_MONOMER | -
MNXR3470_i: (S)-malate:NAD+ oxidoreductase (decarboxylating) | NAD(+) + (S)-malate ⇌ NADH(2-) + CO(2) + pyruvate | intracellular | 1.1.1.38, 1.1.1.39, 1.1.1.40, 4.1.1.3 | ABC0918 or ABC2723 or MetaCyc_GHMP_965_MONOMER or MetaCyc_GHMP_2804_MONOMER | -
MNXR4383_i: ATP:oxaloacetate carboxy-lyase (transphosphorylating;phosphoenolpyruvate-forming) | CO(2) + ADP + phosphoenolpyruvate ⇌ ATP + oxaloacetate | intracellular | 4.1.1.49 | ABC2879 or MetaCyc_GHMP_2960_MONOMER | -
MNXR4381_i: phosphate:oxaloacetate carboxy-lyase (adding phosphate;phosphoenolpyruvate-forming) | H(+) + oxaloacetate + phosphate ⇌ CO(2) + H2O + phosphoenolpyruvate | intracellular | 4.1.1.31 | ABC2879 | -
MNXR3471_i: (S)-Malate:NADP+ oxidoreductase(oxaloacetate-decarboxylating) | CO(2) + pyruvate + NADPH ⇌ NADP(+) + (S)-malate | intracellular | 1.1.1.38, 1.1.1.39, 1.1.1.40, 4.1.1.3 | MetaCyc_GHMP_2804_MONOMER | -
MNXR4589_i: 3-phospho-D-glycerate carboxy-lyase (dimerizing; D-ribulose-1,5-bisphosphate-forming) | 2 H(+) + 2 3-phospho-D-glycerate ⇌ D-ribulose 1,5-bisphosphate(4-) + CO(2) + H2O | intracellular | 4.1.1.39 | MetaCyc_GHMP_1843_MONOMER | -
MNXR32641_i: L-Aspartate:2-oxoglutarate aminotransferase | oxaloacetate + L-glutamate ⇌ 2-oxoglutarate + L-aspartate(1-) | intracellular | 2.6.1.1 | MetaCyc_GHMP_1555_MONOMER | -
MNXR32635_i: L-Alanine:2-oxoglutarate aminotransferase | pyruvate + L-glutamate ⇌ 2-oxoglutarate + L-alanine zwitterion | intracellular | 2.6.1.2 | ABC0767 | -
MNXR39683_i: D-Fructose-1,6-bisphosphate 1-phosphohydrolase | H2O + D-fructofuranose 1,6-bisphosphate(4-) ⇌ beta-D-fructofuranose 6-phosphate(2-) + phosphate | intracellular | 3.1.3.11 | ABC3608 or ABC3880 or ABC2719 or ABC3502 or MetaCyc_GHMP_3690_MONOMER or MetaCyc_GHMP_3960_MONOMER | -
MNXR2186_i: Sedoheptulose 1,7-bisphosphate D-glyceraldehyde-3-phosphate-lyase | D-erythrose 4-phosphate(2-) + glycerone phosphate ⇌ sedoheptulose 1,7-bisphosphate(4-) | intracellular | 4.1.2.-, 4.1.2.13 | ABC0445 or ABC0858 or ABC3195 or ABC3505 or ABC3883 or MetaCyc_GHMP_3650_MONOMER | -
MNXR6398_i: Sedoheptulose 1,7-bisphosphate 1-phosphohydrolase | sedoheptulose 7-phosphate(2-) + phosphate ⇌ sedoheptulose 1,7-bisphosphate(4-) + H2O | intracellular | 3.1.3.11, 3.1.3.37 | MetaCyc_GHMP_3960_MONOMER | -
MNXR4189_i: ATP:3-phospho-D-glycerate 1-phosphotransferase | 3-phosphonato-D-glyceroyl phosphate(4-) + ADP ⇌ 3-phospho-D-glycerate + ATP | intracellular | 2.7.2.3 | ABC3020 or MetaCyc_GHMP_3102_MONOMER | -

Genes: ABC0445, ABC0858, ABC3195, ABC3505, ABC3883, MetaCyc_GHMP_461_MONOMER, MetaCyc_GHMP_3277_MONOMER, MetaCyc_GHMP_3587_MONOMER, MetaCyc_GHMP_3650_MONOMER, MetaCyc_GHMP_3963_MONOMER, ABC2705, ABC3021, MetaCyc_GHMP_2786_MONOMER, MetaCyc_GHMP_3103_MONOMER, ABC3019, MetaCyc_GHMP_3101_MONOMER, ABC3608, ABC3880, ABC2719, ABC3502, MetaCyc_GHMP_3690_MONOMER, MetaCyc_GHMP_3960_MONOMER, ABC3020, MetaCyc_GHMP_3102_MONOMER, ABC2879, MetaCyc_GHMP_2960_MONOMER, ABC2713, MetaCyc_GHMP_2794_MONOMER, ABC0948, ABC1106, ABC2164, MetaCyc_GHMP_995_MONOMER, MetaCyc_GHMP_1152_MONOMER, MetaCyc_GHMP_2232_MONOMER, ABC3353, ABC3611, ABC3865, MetaCyc_GHMP_3435_MONOMER, MetaCyc_GHMP_3693_MONOMER, MetaCyc_GHMP_3945_MONOMER, ABC2313, MetaCyc_GHMP_2381_MONOMER, ABC0918, ABC2723, MetaCyc_GHMP_965_MONOMER, MetaCyc_GHMP_2804_MONOMER, ABC0767, MetaCyc_GHMP_1555_MONOMER, MetaCyc_GHMP_1843_MONOMER